One subsystem of Phenylobacterium-zucineum (paromita98/RECONSTRUCTION-OF-GENOME-SCALE-METABOLIC-MODEL), a genome-scale metabolic model of Phenylobacterium zucineum: 7 reactions and 2 genes.

reaction | equation | compartment | EC | gene rule | PMID
CTP:alpha-D-glucose-1-phosphate cytidylyltransferase | Glucose-1-phosphate + CTP ⇌ PPi + CDP-glucose | cytosol | 2.7.7.33 | NC_011144_1_519131_519892 | -
CDPglucose 4,6-hydro-lyase | CDP-glucose → H2O + CDP-4-dehydro-6-deoxy-D-glucose | cytosol | 4.2.1.45 | NC_011144_1_519895_520932 | -
alpha-D-Glucose 1-phosphate 1,6-phosphomutase | Glucose-1-phosphate ⇌ D-glucose-6-phosphate | cytosol | 5.4.2.2, 2.7.5.1 | - | -
D-Ribose 1,5-phosphomutase | Ribose 1-phosphate ⇌ ribose-5-phosphate | cytosol | 5.4.2.2, 2.7.5.1 | - | -
alpha-D-Hexose 1-phosphate 1,6-phosphomutase | alpha-D-Hexose 1-phosphate ⇌ alpha-D-Hexose 6-phosphate | cytosol | 5.4.2.2, 2.7.5.1 | - | -
alpha-D-glucose 1,6-phosphomutase | Glucose-1-phosphate ⇌ beta-D-Glucose 6-phosphate | cytosol | 5.4.2.2, 2.7.5.1 | - | -
D-Ribose 1,5-phosphomutase | Ribose 1-phosphate ⇌ alpha-D-Ribose 5-phosphate | cytosol | 5.4.2.2, 2.7.5.1 | - | -

Subsystem: CDP-6-deoxy-D-gulose biosynthesis